A KEGG organism pathway
Organism: Arvicanthis niloticus (African grass rat) (Eukaryotes > Animals > Mammals > Rodents)
The steps and any description are KEGG's general ones. This genome's genes are matched to them by orthology.

Reaction sequence 1
1. UDP-N-acetyl-alpha-D-glucosamine => N-Acetyl-D-mannosamine. UDP-N-acetyl-alpha-D-glucosamine + H2O <=> N-Acetyl-D-mannosamine + UDP (R00414, EC 3.2.1.183). Catalysed by bifunctional UDP-N-acetylglucosamine 2-epimerase / N-acetylmannosamine kinase: Gne (117708567).
2. N-Acetyl-D-mannosamine => N-Acetyl-D-mannosamine 6-phosphate. ATP + N-Acetyl-D-mannosamine <=> ADP + N-Acetyl-D-mannosamine 6-phosphate (R02705, EC 2.7.1.60). Catalysed by bifunctional UDP-N-acetylglucosamine 2-epimerase / N-acetylmannosamine kinase: Gne.
3. N-Acetyl-D-mannosamine 6-phosphate => N-Acetylneuraminate 9-phosphate. N-Acetylneuraminate 9-phosphate + Orthophosphate <=> N-Acetyl-D-mannosamine 6-phosphate + Phosphoenolpyruvate + H2O (R04435, EC 2.5.1.56, 2.5.1.57). Catalysed by sialic acid synthase: Nans (117709646).
4. N-Acetylneuraminate 9-phosphate => N-Acetylneuraminate. N-Acetylneuraminate 9-phosphate + H2O <=> N-Acetylneuraminate + Orthophosphate (R01805, EC 3.1.3.29). Catalysed by N-acylneuraminate-9-phosphatase: Nanp (117704331).
5. N-Acetylneuraminate <=> CMP-N-acetylneuraminate. CTP + N-Acetylneuraminate <=> Diphosphate + CMP-N-acetylneuraminate (R01117, EC 2.7.7.43). Catalysed by N-acylneuraminate/3-deoxy-D-glycero-D-galacto-nononate cytidylyltransferase: Cmas (117715288).
6. CMP-N-acetylneuraminate <=> CMP-N-glycoloylneuraminate. CMP-N-acetylneuraminate + 2 Ferrocytochrome b5 + Oxygen + 2 H+ <=> CMP-N-glycoloylneuraminate + 2 Ferricytochrome b5 + H2O (R01115, EC 1.14.18.2). Catalysed by CMP-N-acetylneuraminate monooxygenase: 117712754, 117713908.

Reaction sequence 2
1. D-Fructose 6-phosphate => D-Glucosamine 6-phosphate. L-Glutamine + D-Fructose 6-phosphate <=> L-Glutamate + D-Glucosamine 6-phosphate (R00768, EC 2.6.1.16). Catalysed by glutamine---fructose-6-phosphate transaminase (isomerizing): Gfpt2 (117711169), Gfpt1 (117714875).
2. D-Glucosamine 6-phosphate => N-Acetyl-D-glucosamine 6-phosphate. Acetyl-CoA + D-Glucosamine 6-phosphate <=> CoA + N-Acetyl-D-glucosamine 6-phosphate (R02058, EC 2.3.1.4). Catalysed by glucosamine-phosphate N-acetyltransferase: Gnpnat1 (117705219).
3. N-Acetyl-D-glucosamine 6-phosphate <=> N-Acetyl-alpha-D-glucosamine 1-phosphate (R08193, EC 5.4.2.3). Catalysed by phosphoacetylglucosamine mutase: Pgm3 (117693851).
4. N-Acetyl-alpha-D-glucosamine 1-phosphate => UDP-N-acetyl-alpha-D-glucosamine. UTP + N-Acetyl-alpha-D-glucosamine 1-phosphate <=> Diphosphate + UDP-N-acetyl-alpha-D-glucosamine (R00416, EC 2.7.7.23). Catalysed by UDP-N-acetylglucosamine/UDP-N-acetylgalactosamine diphosphorylase: Uap1l1 (117710648), Uap1 (117716362).

Reaction sequence 3
1. alpha-D-Glucose => alpha-D-Glucose 6-phosphate. ATP + alpha-D-Glucose <=> ADP + alpha-D-Glucose 6-phosphate (R01786, EC 2.7.1.1, 2.7.1.2). Catalysed by hexokinase: Hk3 (117713920), Hk2 (117715071), Hkdc1 (117724458), Hk1 (117724695); glucokinase: Gck (117712800).
2. alpha-D-Glucose 6-phosphate => D-Glucose 1-phosphate. D-Glucose 1-phosphate <=> alpha-D-Glucose 6-phosphate (R00959, EC 5.4.2.2). Catalysed by phosphoglucomutase: Pgm1 (117708805); phosphoglucomutase / phosphopentomutase: Pgm2 (117713066).
3. D-Glucose 1-phosphate => UDP-glucose. UTP + D-Glucose 1-phosphate <=> Diphosphate + UDP-glucose (R00289, EC 2.7.7.9). Catalysed by UTP--glucose-1-phosphate uridylyltransferase: Ugp2 (117712982).

Reaction sequence 4
1. D-Mannose => D-Mannose 6-phosphate. ATP + D-Mannose <=> ADP + D-Mannose 6-phosphate (R01326, EC 2.7.1.1). Catalysed by hexokinase: Hk3, Hk2, Hkdc1, Hk1.
2. D-Mannose 6-phosphate <=> D-Mannose 1-phosphate (R01818, EC 5.4.2.8). Catalysed by phosphomannomutase: Pmm2 (117710550), Pmm1 (117719126).
3. D-Mannose 1-phosphate => GDP-mannose. GTP + D-Mannose 1-phosphate <=> Diphosphate + GDP-mannose (R00885, EC 2.7.7.13). Catalysed by mannose-1-phosphate guanylyltransferase: Gmppb (117693200), Gmppa (117705948).

Reaction sequence 5
1. alpha-D-Galactose => alpha-D-Galactose 1-phosphate. ATP + alpha-D-Galactose <=> ADP + alpha-D-Galactose 1-phosphate (R01092, EC 2.7.1.6). Catalysed by galactokinase: Galk1 (117709989).
2. alpha-D-Galactose 1-phosphate => UDP-alpha-D-galactose. UDP-glucose + alpha-D-Galactose 1-phosphate <=> D-Glucose 1-phosphate + UDP-alpha-D-galactose (R00955, EC 2.7.7.12). Catalysed by UDPglucose--hexose-1-phosphate uridylyltransferase: Galt (117708313).

Reaction sequence 6
1. GDP-mannose => GDP-4-dehydro-6-deoxy-D-mannose. GDP-mannose <=> GDP-4-dehydro-6-deoxy-D-mannose + H2O (R00888, EC 4.2.1.47). Catalysed by GDPmannose 4,6-dehydratase: Gmds (117713450).
2. GDP-4-dehydro-6-deoxy-D-mannose => GDP-L-fucose. GDP-L-fucose + NADP+ <=> GDP-4-dehydro-6-deoxy-D-mannose + NADPH + H+ (R05692, EC 1.1.1.271). Catalysed by GDP-L-fucose synthase: Gfus (117718663).

Reaction sequence 7
1. L-Fucose => L-Fucose 1-phosphate. ATP + L-Fucose <=> ADP + L-Fucose 1-phosphate (R03161, EC 2.7.1.52). Catalysed by fucokinase: Fcsk (117722949).
2. L-Fucose 1-phosphate => GDP-L-fucose. GTP + L-Fucose 1-phosphate <=> Diphosphate + GDP-L-fucose (R01951, EC 2.7.7.30). Catalysed by fucose-1-phosphate guanylyltransferase: Fpgt (117706869).

Reaction sequence 8 (genes listed for only part of it)
1. UDP-glucose => UDP-glucuronate. UDP-glucose + H2O + 2 NAD+ <=> UDP-glucuronate + 2 NADH + 2 H+ (R00286, EC 1.1.1.22). Catalysed by UDPglucose 6-dehydrogenase: Ugdh (117712595).
2. UDP-glucuronate => UDP-D-xylose. UDP-glucuronate <=> UDP-D-xylose + CO2 (R01384, EC 4.1.1.35). Catalysed by UDP-glucuronate decarboxylase: Uxs1 (117722588).
3. UDP-D-xylose <=> UDP-L-arabinose. Reaction R01473. No gene is listed for this step.

Further reactions
dTDP-glucose => dTDP-4-oxo-6-deoxy-D-glucose. dTDP-glucose <=> dTDP-4-oxo-6-deoxy-D-glucose + H2O (R06513, EC 4.2.1.46). Catalysed by dTDP-glucose 4,6-dehydratase: Tgds (117705761).
D-Fructose 6-phosphate <=> D-Mannose 6-phosphate. D-Mannose 6-phosphate <=> D-Fructose 6-phosphate (R00772, EC 5.3.1.8). Catalysed by mannose-6-phosphate isomerase: Mpi (117698976), Mpi (143439343).
N-Acetyl-alpha-D-galactosamine 1-phosphate => UDP-N-acetyl-D-galactosamine. UTP + N-Acetyl-alpha-D-galactosamine 1-phosphate <=> Diphosphate + UDP-N-acetyl-D-galactosamine (R10183, EC 2.7.7.83). Catalysed by UDP-N-acetylglucosamine/UDP-N-acetylgalactosamine diphosphorylase: Uap1l1, Uap1.
D-Mannose 6-phosphate => 3-Deoxy-D-glycero-D-galacto-non-2-ulopyranosonate 9-phosphate. Phosphoenolpyruvate + D-Mannose 6-phosphate + H2O <=> 3-Deoxy-D-glycero-D-galacto-non-2-ulopyranosonate 9-phosphate + Orthophosphate (R11439, EC 2.5.1.132). Catalysed by sialic acid synthase: Nans.
3-Deoxy-D-glycero-D-galacto-non-2-ulopyranosonate => CMP-3-deoxy-D-glycero-D-galacto-non-2-ulopyranosonate. CTP + 3-Deoxy-D-glycero-D-galacto-non-2-ulopyranosonate <=> Diphosphate + CMP-3-deoxy-D-glycero-D-galacto-non-2-ulopyranosonate (R11441, EC 2.7.7.92). Catalysed by N-acylneuraminate/3-deoxy-D-glycero-D-galacto-nononate cytidylyltransferase: Cmas.
myo-Inositol => D-Glucuronate. myo-Inositol + Oxygen <=> D-Glucuronate + H2O (R01184, EC 1.13.99.1). Catalysed by inositol oxygenase: Miox (117718995).
N-Acetyl-D-glucosamine => N-Acetyl-D-glucosamine 6-phosphate. ATP + N-Acetyl-D-glucosamine <=> ADP + N-Acetyl-D-glucosamine 6-phosphate (R01201, EC 2.7.1.59). Catalysed by N-acetylglucosamine kinase: Nagk (117715197).
UDP-glucose <=> UDP-alpha-D-galactose (R00291, EC 5.1.3.2). Catalysed by UDP-glucose 4-epimerase: Gale (117708601).
alpha-D-Glucose 6-phosphate <=> D-Fructose 6-phosphate (R13199, EC 5.3.1.9). Catalysed by glucose-6-phosphate isomerase: Gpi (117704521).
D-Fructose => D-Fructose 6-phosphate. ATP + D-Fructose <=> ADP + D-Fructose 6-phosphate (R00760, EC 2.7.1.1). Catalysed by hexokinase: Hk3, Hk2, Hkdc1, Hk1.
D-Glucosamine => D-Glucosamine 6-phosphate. ATP + D-Glucosamine <=> ADP + D-Glucosamine 6-phosphate (R01961, EC 2.7.1.1). Catalysed by hexokinase: Hk3, Hk2, Hkdc1, Hk1.
N-Acetyl-D-galactosamine => N-Acetyl-alpha-D-galactosamine 1-phosphate. N-Acetyl-D-galactosamine + ATP <=> N-Acetyl-alpha-D-galactosamine 1-phosphate + ADP (R08967, EC 2.7.1.157). Catalysed by N-acetylgalactosamine kinase: Galk2 (117703421).

The pathway described above: Biosynthesis of nucleotide sugars - Arvicanthis niloticus (African grass rat)
KEGG pathway anu01250
Class: Pathway map

Modules complete in this genome
UDP-Glc biosynthesis, Glc => UDP-Glc (M00549)
UDP-Gal biosynthesis, Gal => UDP-Gal (M00554)
UDP-GlcNAc biosynthesis, eukaryotes, Fru-6P => UDP-GlcNAc (M00892)
CMP-Neu5Ac/Neu5Gc biosynthesis, animals, UDP-GlcNAc => CMP-Neu5Ac => CMP-Neu5Gc (M00955)
GDP-L-Fuc biosynthesis, GDP-Man => GDP-L-Fuc (M01016)
UDP-GlcNAc biosynthesis, GlcNAc => UDP-GlcNAc (M01003)
GDP-Man biosynthesis, Man => GDP-Man (M01015)
GDP-L-Fuc biosynthesis, L-Fuc => GDP-L-Fuc (M01001)
GDP-Man biosynthesis, Fru-6P => GDP-Man (M01000)
